1262974.0 (lanl/friendlyNets): Terpenoid backbone biosynthesis
Organism: Succinatimonas sp. CAG:777
11 reactions and 6 genes.
The model file names no subsystems; reactions are grouped by the subsystem or pathway that their identifiers have in BiGG, VMH, KEGG or MetaCyc, so a group may be only a fragment of its pathway.

1. 1-Deoxy-D-xylulose-5-phosphate isomeroreductase, EC 1.1.1.267
   2-C-methyl-D-erythritol4-phosphate + NADP <-> NADPH + H+ + 1-deoxy-D-xylulose5-phosphate  (cytosol)
   Genes: CCX92752.1

2. CTP: 2-C-Methyl-D-erythritol 4-phosphate cytidylyltransferase, EC 2.7.7.60
   CTP + 2-C-methyl-D-erythritol4-phosphate -> PPi + 4--cytidine5-diphospho-2-C-methyl-D-erythritol  (cytosol)
   Genes: CCX93145.1

3. ATP:4-(Cytidine 5'-diphospho)-2-C-methyl-D-erythritol 2-phosphotransferase, EC 2.7.1.148
   4--cytidine5-diphospho-2-C-methyl-D-erythritol + ATP -> ADP + H+ + 2-phospho-4--cytidine5-diphospho-2-C-methyl-D-erythritol  (cytosol)
   Genes: CCX90544.1

4. 2-Phospho-4-(cytidine 5'-diphospho)-2-C-methyl-D-erythritol CMP-lyase (cyclizing), EC 4.6.1.12
   2-phospho-4--cytidine5-diphospho-2-C-methyl-D-erythritol <-> 2-C-methyl-D-erythritol2-4-cyclodiphosphate + CMP  (cytosol)
   Genes: CCX93146.1

5. (E)-4-hydroxy-3-methylbut-2-en-1-yl-diphosphate:oxidized ferredoxinoxidoreductase (hydrating), EC 1.17.7.1
   2 H+ + 2-C-methyl-D-erythritol2-4-cyclodiphosphate + 2 Reducedferredoxin -> H2O + 1-Hydroxy-2-methyl-2-butenyl 4-diphosphate + 2 Oxidizedferredoxin  (cytosol)

6. 1-hydroxy-2-methyl-2-(E)-butenyl 4-diphosphate reductase (dmpp), EC 1.17.1.2
   1-Hydroxy-2-methyl-2-butenyl 4-diphosphate + NADH + H+ -> DMAPP + H2O + NAD  (cytosol)
   Genes: CCX92704.1

7. Dimethylallyl-diphosphate:isopentenyl-diphosphate, EC 2.5.1.1
   Isopentenyldiphosphate + DMAPP -> PPi + H+ + Geranyldiphosphate  (cytosol)

8. Geranyl-diphosphate:isopentenyl-diphosphate geranyltrans-transferase, EC 2.5.1.10
   Geranyldiphosphate + Isopentenyldiphosphate -> PPi + H+ + Farnesyldiphosphate  (cytosol)
   Genes: CCX92862.1

9. (2E,6E)-farnesyl-diphosphate:isopentenyl-diphosphate farnesyltranstransferase (adding 4 isopentenyl units), EC 2.5.1.30
   4 Isopentenyldiphosphate + Farnesyldiphosphate -> 4 PPi + 4 H+ + all-trans-Heptaprenyl diphosphate  (cytosol)

10. isopentenyl-diphosphate:NAD(P)+ oxidoreductase, EC 1.17.1.2
   NADPH + H+ + 1-Hydroxy-2-methyl-2-butenyl 4-diphosphate -> H2O + NADP + Isopentenyldiphosphate  (cytosol)
   Genes: CCX92704.1

11. (2E,6E)-farnesyl-diphosphate:isopentenyl-diphosphate cistransferase (adding 8 isopentenyl units), EC 2.5.1.31
   7 Isopentenyldiphosphate + trans,trans,cis-Geranylgeranyl diphosphate -> 7 PPi + 7 H+ + Bactoprenyl diphosphate  (cytosol)

Genes: CCX92752.1, CCX93146.1, CCX90544.1, CCX92704.1, CCX93145.1, CCX92862.1